One subsystem of Rectum.out.p_ctg.gfa.seq.fa.len.linear.fa.bin.1402 (ParkinsonLab/ChickenGIT_modeling), a genome-scale metabolic model of an organism or community that the file does not name: 9 reactions and 1 gene.

1. (3R)-3-Hydroxyacyl-CoA:NADP+ oxidoreductase, EC 1.1.1.36
   NADP + (R)-3-Hydroxyacyl-CoA <=> H+ + NADPH + 3-Oxoacyl-CoA  (cytosol)
   Genes: Rectum_out_p_ctg_gfa_seq_fa_len_linear_f_392129_392866

2. 3_Hydroxybutyryl_CoA_reductase, EC 1.1.1.36
   NAD + M_3_Hydroxybutyryl_CoA <=> 2 H+ + NADH + Acetoacetyl-CoA  (cytosol)
   Genes: Rectum_out_p_ctg_gfa_seq_fa_len_linear_f_392129_392866

3. (R)-3-Hydroxybutanoyl-CoA:NADP+ oxidoreductase, EC 1.1.1.36
   H+ + NADPH + Acetoacetyl-CoA => NADP + (R)-3-Hydroxybutanoyl-CoA  (cytosol)
   Genes: Rectum_out_p_ctg_gfa_seq_fa_len_linear_f_392129_392866

4. (S)-3-Hydroxybutanoyl-CoA:NADP+ oxidoreductase, EC 1.1.1.36
   2 H+ + NADPH + Acetoacetyl-CoA => NADP + 3-Hydroxybutanoyl-CoA  (cytosol)
   Genes: Rectum_out_p_ctg_gfa_seq_fa_len_linear_f_392129_392866

5. (3R)-3-Hydroxyacyl-CoA:NADP+ oxidoreductase, EC 1.1.1.36
   H+ + NADPH + 3-Oxodecanoyl-CoA <=> NADP + (R)-Hydroxydecanoyl-CoA  (cytosol)
   Genes: Rectum_out_p_ctg_gfa_seq_fa_len_linear_f_392129_392866

6. (R)-Hydroxyacyl-CoA:NADP oxidoreductase, EC 1.1.1.36
   H+ + NADPH + 3-Oxododecanoyl-CoA <=> NADP + (R)-3-Hydroxydodecanoyl-CoA  (cytosol)
   Genes: Rectum_out_p_ctg_gfa_seq_fa_len_linear_f_392129_392866

7. (3R)-3-Hydroxyacyl-CoA:NADP+ oxidoreductase, EC 1.1.1.36
   H+ + NADPH + 3-Oxotetradecanoyl-CoA <=> NADP + (R)-3-hydroxytetradecanoyl-coa  (cytosol)
   Genes: Rectum_out_p_ctg_gfa_seq_fa_len_linear_f_392129_392866

8. (3R)-3-Hydroxyacyl-CoA:NADP+ oxidoreductase, EC 1.1.1.36
   H+ + NADPH + 3-Oxohexanoyl-CoA <=> NADP + (R)-Hydroxyhexanoyl-CoA  (cytosol)
   Genes: Rectum_out_p_ctg_gfa_seq_fa_len_linear_f_392129_392866

9. (3R)-3-Hydroxyacyl-CoA:NADP+ oxidoreductase, EC 1.1.1.36
   H+ + NADPH + 3-Oxooctanoyl-CoA <=> NADP + (R)-Hydroxyoctanoyl-CoA  (cytosol)
   Genes: Rectum_out_p_ctg_gfa_seq_fa_len_linear_f_392129_392866

Subsystem: (R)- and (S)-3-hydroxybutanoate biosynthesis (engineered)